Cardiolipin Biosynthesis CL(10:0/i-17:0/18:0/20:0) (SMP0181894, PW183586)

Organism: Homo sapiens
Category: Metabolite Pathway / Metabolic

Summary:
Cardiolipin (CL) is an important component of the inner mitochondrial membrane where it constitutes about 20% of the total lipid composition. It is essential for the optimal function of numerous enzymes that are involved in mitochondrial energy metabolism (Wikipedia). Cardiolipin biosynthesis occurs mainly in the mitochondria, but there also exists an alternative synthesis route for CDP-diacylglycerol that takes place in the endoplasmic reticulum. This second route may supplement this pathway. All membrane-localized enzymes are coloured dark green in the image. First, dihydroxyacetone phosphate (or glycerone phosphate) from glycolysis is used by the cytosolic enzyme glycerol-3-phosphate dehydrogenase [NAD(+)] to synthesize sn-glycerol 3-phosphate. Second, the mitochondrial outer membrane enzyme glycerol-3-phosphate acyltransferase esterifies an acyl-group to the sn-1 position of sn-glycerol 3-phosphate to form 1-acyl-sn-glycerol 3-phosphate (lysophosphatidic acid or LPA). Third, the enzyme 1-acyl-sn-glycerol-3-phosphate acyltransferase converts LPA into phosphatidic acid (PA or 1,2-diacyl-sn-glycerol 3-phosphate) by esterifying an acyl-group to the sn-2 position of the glycerol backbone. PA is then transferred to the inner mitochondrial membrane to continue cardiolipin synthesis. Fourth, magnesium-dependent phosphatidate cytidylyltransferase catalyzes the conversion of PA into CDP-diacylglycerol. Fifth, CDP-diacylglycerol--glycerol-3-phosphate 3-phosphatidyltransferase synthesizes phosphatidylglycerophosphate (PGP). Sixth, phosphatidylglycerophosphatase and protein-tyrosine phosphatase dephosphorylates PGP to form phosphatidylglycerol (PG). Last, cardiolipin synthase catalyzes the synthesis of cardiolipin by transferring a phosphatidyl group from a second CDP-diacylglycerol to PG. It requires a divalent metal cation cofactor.

Reactions among these elements:
1. Dihydroxyacetone phosphate + NADH => Glycerol 3-phosphate + NAD; catalyst: Glycerol-3-phosphate dehydrogenase [NAD(+)], cytoplasmic (GPD1)
2. Decanoyl-CoA + Glycerol 3-phosphate => Coenzyme A + LysoPA(10:0/0:0); catalyst: Glycerol-3-phosphate acyltransferase (GPAM), glycerol-3-phosphate acyltransferase
3. LysoPA(10:0/0:0) + Isoheptadecanoyl-CoA => Coenzyme A + PA(10:0/i-17:0); catalyst: 1-Acyl-sn-glycerol-3-phosphate acyltransferase epsilon

Proteins:
Glycerol-3-phosphate dehydrogenase [NAD(+)], cytoplasmic (GPD1, P21695); 1-Acyl-sn-glycerol-3-phosphate acyltransferase epsilon (AGPAT5, Q9NUQ2); Phosphatidate cytidylyltransferase 2 (CDS2, O95674); CDP-diacylglycerol--glycerol-3-phosphate 3-phosphatidyltransferase, mitochondrial (PGS1, Q32NB8); Phosphatidylglycerophosphatase and protein-tyrosine phosphatase 1 (PTPMT1, Q8WUK0); Cardiolipin synthase (CRLS1, Q9UJA2); Glycerol-3-phosphate acyltransferase

Genes in the diagram:
GPAM

Metabolites:
CDP-DG(18:0/20:0); Coenzyme A; Cytidine monophosphate; Cytidine triphosphate; Decanoyl-CoA; Dihydroxyacetone phosphate; Glycerol 3-phosphate; Hydrogen Ion; Isoheptadecanoyl-CoA; LysoPA(10:0/0:0); NAD; NADH; PA(10:0/i-17:0); PG(16:0/16:0); Phosphate; Pyrophosphate; Water

References:
PMID 16678169, PMID 21173190, PMID 22409430, PMID 18238778, PMID 16460752, PMID 24549054, PMID 7772607, PMID 14702039, PMID 17974005